One subsystem of AGORA2 Kingella denitrificans isolate GC77, a genome-scale metabolic model of Kingella denitrificans isolate GC77, version 2.01: 92 reactions and 106 genes.
Reactions are grouped by the subsystem they have in other AGORA2 strains.

1. Demand for ATP, Cytosolic
   ATP + H2O -> ADP + H+ + phosphate  (cytoplasm)
   MetaNetX MNXR892

2. DNA replication
   -> DNA replication  (cytoplasm)
   Genes: CJZ77_RS04200 and CJZ77_RS05725 and CJZ77_RS00855 and CJZ77_RS05455 and unknown gene and CJZ77_RS05385 and CJZ77_RS04285 and CJZ77_RS06610 and unknown gene and CJZ77_RS06835 and CJZ77_RS05610 and unknown gene and (CJZ77_RS02805 or CJZ77_RS05380) and CJZ77_RS08330 and CJZ77_RS09000 and unknown gene and CJZ77_RS03170 and CJZ77_RS05690 and unknown gene and CJZ77_RS05000 and CJZ77_RS09455 and CJZ77_RS00310 and CJZ77_RS10135

3. Protein biosynthesis
   -> Protein biosynthesis  (cytoplasm)
   Genes: CJZ77_RS02435 and CJZ77_RS08315 and CJZ77_RS09920 and CJZ77_RS00830 and CJZ77_RS08055 and CJZ77_RS04590 and CJZ77_RS00840 and CJZ77_RS09790 and CJZ77_RS09780 and CJZ77_RS08050 and CJZ77_RS10200 and CJZ77_RS05785 and CJZ77_RS09765 and CJZ77_RS04595 and unknown gene and CJZ77_RS09885 and CJZ77_RS05940 and CJZ77_RS09810 and CJZ77_RS05765 and CJZ77_RS08685 and CJZ77_RS04865 and CJZ77_RS06020 and CJZ77_RS04525 and CJZ77_RS09785 and CJZ77_RS08115 and CJZ77_RS04505 and CJZ77_RS09795 and CJZ77_RS01760 and CJZ77_RS08310 and CJZ77_RS08690 and CJZ77_RS09925 and CJZ77_RS02530 and (CJZ77_RS07795 or CJZ77_RS04840) and CJZ77_RS01100 and CJZ77_RS05945 and CJZ77_RS04570 and CJZ77_RS09910 and CJZ77_RS01295 and CJZ77_RS09895 and CJZ77_RS09900 and CJZ77_RS05935 and CJZ77_RS10010 and CJZ77_RS03700 and CJZ77_RS06025 and CJZ77_RS04555 and CJZ77_RS09930 and CJZ77_RS01675 and CJZ77_RS00825 and unknown gene and CJZ77_RS01490 and CJZ77_RS02460 and CJZ77_RS08560 and CJZ77_RS09955 and CJZ77_RS05325 and CJZ77_RS09890 and CJZ77_RS09805 and CJZ77_RS09915 and CJZ77_RS08165 and CJZ77_RS09905 and CJZ77_RS09800 and CJZ77_RS09960 and CJZ77_RS09770 and CJZ77_RS00070 and (CJZ77_RS07800 or CJZ77_RS09945) and CJZ77_RS01510 and CJZ77_RS09775 and CJZ77_RS01150 and CJZ77_RS06955 and CJZ77_RS01050 and CJZ77_RS08175 and CJZ77_RS05365 and CJZ77_RS09970 and CJZ77_RS09950 and CJZ77_RS02520 and CJZ77_RS01840 and CJZ77_RS09695 and CJZ77_RS03460

4. RNA transcription
   -> RNA transcription  (cytoplasm)
   Genes: unknown gene and CJZ77_RS04565 and unknown gene and CJZ77_RS09965 and CJZ77_RS04160 and CJZ77_RS05905 and CJZ77_RS05360 and unknown gene and CJZ77_RS03425 and CJZ77_RS05930 and CJZ77_RS10440 and CJZ77_RS02675 and CJZ77_RS04670

Boundary reactions, cytoplasm, leaves the system: 4-Hydroxy-benzyl alcohol; Biotin.

Boundary reactions, cytoplasm, both ways: 4,5-dihydroxy-2,3-pentanedione; Produced biomass; Peptidoglycan polymer (n-1 subunits).

Boundary reactions, extracellular, both ways: meso-2,6-Diaminoheptanedioate; Acetate; N-acetyl-D-glucosamine; D-alanine; L-alanine; Arbutin; L-asparagine; L-aspartate; Biotin; calcium(2+); Cadmium; L-cysteinylglycine; Citrate; Chloride; Carbon dioxide; Co2+; Cu2+; Fe2+; Fe3+; Folate; Formate; D-Fructose; Fumarate; D-Galactose; galactitol; D-Glucosamine; D-glucose; L-glutamine; L-glutamate; Glycine; glycine betaine; Glycerol; Oxidized glutathione; proton; Water; Hexadecanoate (n-C16:0); Hg2+; L-histidine; Hypoxanthine; potassium; L-lactate; L-leucine; L-malate; Maltose; D-Mannose; D-Methionine; L-methionine; L-methionine-R-sulfoxide; L-Methionine Sulfoxide; magnesium; Mn2+; D-Mannitol; Menaquinone 7; Nitrous oxide; Sodium; Nicotinamide; Ammonium; Nitric oxide; Nitrite; Nitrate; O2; octadecanoate (n-C18:0); Lead; Protoheme; hydrogenphosphate; Diphosphate; L-proline; Putrescine; Salicin; D-glucitol; D-serine; L-serine; Siroheme; sulfate; Spermidine; Succinate; Sucrose; Thiamin; Trehalose; thiosulfate(2-); tetradecanoate (n-C14:0); uracil; Zinc.

Genes: CJZ77_RS04200, CJZ77_RS05725, CJZ77_RS00855, CJZ77_RS05455, CJZ77_RS05385, CJZ77_RS04285, CJZ77_RS06610, CJZ77_RS06835, CJZ77_RS05610, CJZ77_RS02805, CJZ77_RS05380, CJZ77_RS08330, CJZ77_RS09000, CJZ77_RS03170, CJZ77_RS05690, CJZ77_RS05000, CJZ77_RS09455, CJZ77_RS00310, CJZ77_RS10135, CJZ77_RS02435, CJZ77_RS08315, CJZ77_RS09920, CJZ77_RS00830, CJZ77_RS08055, CJZ77_RS04590, CJZ77_RS00840, CJZ77_RS09790, CJZ77_RS09780, CJZ77_RS08050, CJZ77_RS10200, CJZ77_RS05785, CJZ77_RS09765, CJZ77_RS04595, CJZ77_RS09885, CJZ77_RS05940, CJZ77_RS09810, CJZ77_RS05765, CJZ77_RS08685, CJZ77_RS04865, CJZ77_RS06020, CJZ77_RS04525, CJZ77_RS09785, CJZ77_RS08115, CJZ77_RS04505, CJZ77_RS09795, CJZ77_RS01760, CJZ77_RS08310, CJZ77_RS08690, CJZ77_RS09925, CJZ77_RS02530, CJZ77_RS07795, CJZ77_RS04840, CJZ77_RS01100, CJZ77_RS05945, CJZ77_RS04570, CJZ77_RS09910, CJZ77_RS01295, CJZ77_RS09895, CJZ77_RS09900, CJZ77_RS05935, CJZ77_RS10010, CJZ77_RS03700, CJZ77_RS06025, CJZ77_RS04555, CJZ77_RS09930, CJZ77_RS01675, CJZ77_RS00825, CJZ77_RS01490, CJZ77_RS02460, CJZ77_RS08560, CJZ77_RS09955, CJZ77_RS05325, CJZ77_RS09890, CJZ77_RS09805, CJZ77_RS09915, CJZ77_RS08165, CJZ77_RS09905, CJZ77_RS09800, CJZ77_RS09960, CJZ77_RS09770, CJZ77_RS00070, CJZ77_RS07800, CJZ77_RS09945, CJZ77_RS01510, CJZ77_RS09775, CJZ77_RS01150, CJZ77_RS06955, CJZ77_RS01050, CJZ77_RS08175, CJZ77_RS05365, CJZ77_RS09970, CJZ77_RS09950, CJZ77_RS02520, CJZ77_RS01840, CJZ77_RS09695, CJZ77_RS03460, CJZ77_RS04565, CJZ77_RS09965, CJZ77_RS04160, CJZ77_RS05905, CJZ77_RS05360, CJZ77_RS03425, CJZ77_RS05930, CJZ77_RS10440, CJZ77_RS02675, CJZ77_RS04670

Subsystem: Exchange/demand reaction